output_orthofinder_from_UTI89 (PaulineGHG/aucomana): enterobacterial common antigen biosynthesis
Organism: an organism or community that the file does not name
3 reactions and 3 genes.

reaction | equation | compartment | EC | gene rule | PMID
undecaprenyl-phosphate alpha-N-acetylglucosaminyl transferase | UDP-N-acetyl-α-D-glucosamine + di-trans,octa-cis-undecaprenyl phosphate -> α-D-GlcNAc-PP-Und + UMP | cytosol | - | ECIAI1_3971 | -
probable UDP-N-acetyl-D-mannosaminuronic acid transferase | UDP-N-acetyl-α-D-mannosaminuronate + α-D-GlcNAc-PP-Und -> β-D-ManNAcA-(1→4)-α-D-GlcNAc-PP-Und + UDP + H+ | cytosol | - | ECIAI1_3982 | -
4-alpha-L-fucosyltransferase | dTDP-4-acetamido-α-D-fucose + β-D-ManNAcA-(1→4)-α-D-GlcNAc-PP-Und -> H+ + α-D-Fuc4NAc-(1→4)-β-D-ManNAcA-(1→4)-GlcNAc-PP-Und + dTDP | cytosol | - | ECIAI1_3981 | -